Reactions with no subsystem in an organism or community that the file does not name (part 1 of 3)
Subsystem of S34_minglc_871_04-11-2021 (andreas-wagner-uzh/community-assembly-2022), a genome-scale metabolic model of an organism or community that the file does not name. It holds 726 reactions.

1. ijo1366_ECOLI_1233_NTD8pp
   H2O + dGMP → Phosphate + Deoxyguanosine  (periplasm)

2. ijo1366_ECOLI_1177_FEROpp
   O2 + 4 Fe2+ + 4 H+ → 2 H2O + 4 fe3  (periplasm)

3. ijo1366_ECOLI_1274_PEAMNOpp
   H2O + O2 + peamn → h2o2 + pacald + nh4  (periplasm)

4. ijo1366_ECOLI_1251_GLUNpp
   H2O + gln-L → glu-L + nh4  (periplasm)

5. ijo1366_ECOLI_1232_NTD3pp
   H2O + dcmp → Phosphate + dcyt  (periplasm)

6. ijo1366_ECOLI_1308_PLIPA1E180pp
   H2O + pe180 → 2agpe180 + H+ + ocdca  (periplasm)

7. ijo1366_ECOLI_1252_G2PPpp
   H2O + glyc2p → Phosphate + glyc  (periplasm)

8. ijo1366_ECOLI_1169_CLPNS140pp
   2 pg140 ⇌ glyc + clpn140  (periplasm)

9. ijo1366_ECOLI_1170_CLPNS141pp
   2 pg141 ⇌ glyc + clpn141  (periplasm)

10. ijo1366_ECOLI_1173_CLPNS180pp
   2 pg180 ⇌ glyc + clpn180  (periplasm)

11. ijo1366_ECOLI_1168_CLPNS120pp
   2 pg120 ⇌ glyc + clpn120  (periplasm)

12. ijo1366_ECOLI_1174_CLPNS181pp
   2 pg181 ⇌ glyc + clpn181  (periplasm)

13. ijo1366_ECOLI_1172_CLPNS161pp
   2 pg161 ⇌ glyc + clpn161  (periplasm)

14. ijo1366_ECOLI_1171_CLPNS160pp
   2 pg160 ⇌ glyc + clpn160  (periplasm)

15. ijo1366_ECOLI_1222_CLPNH160pp
   H2O + clpn160 → H+ + pa160 + pg160  (periplasm)

16. ijo1366_ECOLI_1285_PAPA160pp
   H2O + pa160 → 12dgr160 + Phosphate  (periplasm)

17. ijo1366_ECOLI_1286_PLIPA2A160pp
   H2O + pa160 → 1hdecg3p + H+ + hdca  (periplasm)

18. ijo1366_ECOLI_1196_LPLIPAL1A160pp
   1hdecg3p + H2O → H+ + glyc3p + hdca  (periplasm)

19. ijo1366_ECOLI_1287_PLIPA1A160pp
   H2O + pa160 → 2hdecg3p + hdca  (periplasm)

20. ijo1366_ECOLI_1317_PLIPA2G160pp
   H2O + pg160 → 1agpg160 + H+ + hdca  (periplasm)

21. ijo1366_ECOLI_1190_LPLIPAL1G160pp
   1agpg160 + H2O → H+ + hdca + g3pg  (periplasm)

22. ijo1366_ECOLI_1245_GPDDA4pp
   H2O + g3pg → H+ + glyc3p + glyc  (periplasm)

23. ijo1366_ECOLI_1318_PLIPA1G160pp
   H2O + pg160 → 2agpg160 + H+ + hdca  (periplasm)

24. E. coli biomass objective function (iJO1366) - WT - with 53.95 GAM estimate (ijo1366_BIOMASS_Ec_iJO1366_WT_53p95M)
   0.000223 2-Demethylmenaquinol 8 [cytosol] + 2.5e-05 [2Fe-2S] iron-sulfur cluster [cytosol] + 0.000248 [4Fe-4S] iron-sulfur cluster [cytosol] + 48.7529 H2O [cytosol] + 54.12 ATP [cytosol] + 0.001787 NAD [cytosol] + 4.5e-05 NADH [cytosol] + 0.000335 NADPH [cytosol] + 0.000112 NADP [cytosol] + 0.000168 CoA [cytosol] + 0.000223 FAD [cytosol] + 0.000223 Pyridoxal phosphate [cytosol] + 0.000223 S-Adenosyl-L-methionine [cytosol] + 0.006388 Fe2+ [cytosol] + 0.000279 Acetyl-CoA [cytosol] + 0.255712 L-Glutamate [cytosol] + 0.000223 Heme [cytosol] + 0.000658 Manganese [cytosol] + 0.595297 Glycine [cytosol] + 0.000324 Zn2+ [cytosol] + 0.499149 L-Alanine [cytosol] + 0.209121 GTP [cytosol] + 0.333448 L-Lysine [cytosol] + 0.234232 L-Aspartate [cytosol] + 0.000223 GSH [cytosol] + 0.004126 Sulfate [cytosol] + 0.28742 L-Arginine [cytosol] + 0.129799 CTP [cytosol] + 0.255712 L-Glutamine [cytosol] + 0.209684 L-Serine [cytosol] + 0.000223 TPP [cytosol] + 0.149336 L-Methionine [cytosol] + 0.140101 UTP [cytosol] + 0.004952 Ca2+ [cytosol] + 0.055234 L-Tryptophan [cytosol] + 0.180021 L-Phenylalanine [cytosol] + 0.133993 L-Tyrosine [cytosol] + 3.1e-05 Malonyl-CoA [cytosol] + 9.8e-05 Succinyl-CoA [cytosol] + 0.088988 L-Cysteine [cytosol] + 0.000223 Tetrahydrofolate [cytosol] + 2e-06 btn [cytosol] + 0.437778 L-Leucine [cytosol] + 0.024805 dATP [cytosol] + 0.03327 Putrescine [cytosol] + 0.092056 L-Histidine [cytosol] + 0.000223 5-10-Methylenetetrahydrofolate [cytosol] + 0.214798 L-Proline [cytosol] + 0.234232 L-Asparagine [cytosol] + 2.4e-05 Co2+ [cytosol] + 0.154187 glycogen [cytosol] + 0.411184 L-Valine [cytosol] + 0.246506 L-Threonine [cytosol] + 0.000223 adocbl [cytosol] + 0.000223 10-Formyltetrahydrofolate [cytosol] + 0.18569 K+ [cytosol] + 0.000223 chor [cytosol] + 0.000223 Riboflavin [cytosol] + 0.025612 dGTP [cytosol] + 0.000307 ni2 [cytosol] + 0.008253 Mg [cytosol] + 0.006744 Spermidine [cytosol] + 0.000223 QH2 [cytosol] + 0.282306 L-Isoleucine [cytosol] + 0.000223 5mthf [cytosol] + 0.025612 dCTP [cytosol] + 0.024805 TTP [cytosol] + 0.004952 cl [cytosol] + 0.000223 Siroheme [cytosol] + 0.012379 NH3 [cytosol] + 5.5e-05 udcpdp [cytosol] + 0.000223 Menaquinol [cytosol] + 7e-06 Molybdate [cytosol] + 0.000116 Bis-molybdopterin guanine dinucleotide [cytosol] + 0.002944 clpn160 [periplasm] + 0.00229 clpn161 [periplasm] + 0.00118 clpn181 [periplasm] + 0.008151 colipa [extracellular space] + 0.000674 cu2 [cytosol] + 0.000223 Enterochelin [cytosol] + 0.007428 fe3 [cytosol] + 0.000223 Heme O C49H56FeN4O5 [cytosol] + 3e-06 Lipoate (protein bound) [cytosol] + 7e-06 Molybdopterin cytosine dinucleotide [cytosol] + 7e-06 Molybdopterin guanine dinucleotide [cytosol] + 0.001345 murein3p3p [periplasm] + 0.000605 murein3px4p [periplasm] + 0.005381 murein4p4p [periplasm] + 0.005448 murein4px4p [periplasm] + 0.000673 murein4px4px4p [periplasm] + 0.012366 Phosphatidylethanolamine (dihexadecanoyl, n-C16:0) [cytosol] + 0.031798 pe160 [periplasm] + 0.009618 Phosphatidylethanolamine (dihexadec-9enoyl, n-C16:1) [cytosol] + 0.024732 pe161 [periplasm] + 0.004957 Phosphatidylethanolamine (dioctadec-11-enoyl, n-C18:1) [cytosol] + 0.012747 pe181 [periplasm] + 0.005707 Phosphatidylglycerol (dihexadecanoyl, n-C16:0) [cytosol] + 0.004892 pg160 [periplasm] + 0.004439 Phosphatidylglycerol (dihexadec-9-enoyl, n-C16:1) [cytosol] + 0.003805 pg161 [periplasm] + 0.002288 Phosphatidylglycerol (dioctadec-11-enoyl, n-C18:1) [cytosol] + 0.001961 pg181 [periplasm] → 53.95 ADP [cytosol] + 53.9459 Phosphate [cytosol] + 0.749831 PPi [cytosol] + 53.95 H+ [cytosol]

25. ijo1366_ECOLI_1223_CLPNH161pp
   H2O + clpn161 → H+ + pa161 + pg161  (periplasm)

26. ijo1366_ECOLI_1288_PAPA161pp
   H2O + pa161 → 12dgr161 + Phosphate  (periplasm)

27. ijo1366_ECOLI_1290_PLIPA1A161pp
   H2O + pa161 → 2hdec9eg3p + hdcea  (periplasm)

28. ijo1366_ECOLI_1289_PLIPA2A161pp
   H2O + pa161 → 1hdec9eg3p + H+ + hdcea  (periplasm)

29. ijo1366_ECOLI_1195_LPLIPAL1A161pp
   1hdec9eg3p + H2O → H+ + glyc3p + hdcea  (periplasm)

30. ijo1366_ECOLI_1320_PLIPA1G161pp
   H2O + pg161 → 2agpg161 + H+ + hdcea  (periplasm)

31. ijo1366_ECOLI_1319_PLIPA2G161pp
   H2O + pg161 → 1agpg161 + H+ + hdcea  (periplasm)

32. ijo1366_ECOLI_1191_LPLIPAL1G161pp
   1agpg161 + H2O → H+ + g3pg + hdcea  (periplasm)

33. ijo1366_ECOLI_1225_CLPNH181pp
   H2O + clpn181 → H+ + pa181 + pg181  (periplasm)

34. ijo1366_ECOLI_1294_PAPA181pp
   H2O + pa181 → 12dgr181 + Phosphate  (periplasm)

35. ijo1366_ECOLI_1295_PLIPA2A181pp
   H2O + pa181 → 1odec11eg3p + H+ + ocdcea  (periplasm)

36. ijo1366_ECOLI_1197_LPLIPAL1A181pp
   1odec11eg3p + H2O → H+ + glyc3p + ocdcea  (periplasm)

37. ijo1366_ECOLI_1296_PLIPA1A181pp
   H2O + pa181 → 2odec11eg3p + ocdcea  (periplasm)

38. ijo1366_ECOLI_1324_PLIPA1G181pp
   H2O + pg181 → 2agpg181 + H+ + ocdcea  (periplasm)

39. ijo1366_ECOLI_1323_PLIPA2G181pp
   H2O + pg181 → 1agpg181 + H+ + ocdcea  (periplasm)

40. ijo1366_ECOLI_1193_LPLIPAL1G181pp
   1agpg181 + H2O → H+ + g3pg + ocdcea  (periplasm)

41. ijo1366_ECOLI_1219_CLPNH120pp
   H2O + clpn120 → H+ + pa120 + pg120  (periplasm)

42. ijo1366_ECOLI_1277_PLIPA2A120pp
   H2O + pa120 → 1ddecg3p + H+ + ddca  (periplasm)

43. ijo1366_ECOLI_1194_LPLIPAL1A120pp
   1ddecg3p + H2O → H+ + glyc3p + ddca  (periplasm)

44. ijo1366_ECOLI_1278_PLIPA1A120pp
   H2O + pa120 → 2ddecg3p + ddca  (periplasm)

45. ijo1366_ECOLI_1276_PAPA120pp
   H2O + pa120 → 12dgr120 + Phosphate  (periplasm)

46. ijo1366_ECOLI_1311_PLIPA2G120pp
   H2O + pg120 → 1agpg120 + H+ + ddca  (periplasm)

47. ijo1366_ECOLI_1187_LPLIPAL1G120pp
   1agpg120 + H2O → H+ + ddca + g3pg  (periplasm)

48. ijo1366_ECOLI_1312_PLIPA1G120pp
   H2O + pg120 → 2agpg120 + H+ + ddca  (periplasm)

49. ijo1366_ECOLI_1224_CLPNH180pp
   H2O + clpn180 → H+ + pa180 + pg180  (periplasm)

50. ijo1366_ECOLI_1292_PLIPA2A180pp
   H2O + pa180 → 1odecg3p + H+ + ocdca  (periplasm)

51. ijo1366_ECOLI_1198_LPLIPAL1A180pp
   1odecg3p + H2O → H+ + glyc3p + ocdca  (periplasm)

52. ijo1366_ECOLI_1293_PLIPA1A180pp
   H2O + pa180 → 2odecg3p + ocdca  (periplasm)

53. ijo1366_ECOLI_1291_PAPA180pp
   H2O + pa180 → 12dgr180 + Phosphate  (periplasm)

54. ijo1366_ECOLI_1322_PLIPA1G180pp
   H2O + pg180 → 2agpg180 + H+ + ocdca  (periplasm)

55. ijo1366_ECOLI_1321_PLIPA2G180pp
   H2O + pg180 → 1agpg180 + H+ + ocdca  (periplasm)

56. ijo1366_ECOLI_1192_LPLIPAL1G180pp
   1agpg180 + H2O → H+ + ocdca + g3pg  (periplasm)

57. ijo1366_ECOLI_1221_CLPNH141pp
   H2O + clpn141 → H+ + pa141 + pg141  (periplasm)

58. ijo1366_ECOLI_1282_PAPA141pp
   H2O + pa141 → 12dgr141 + Phosphate  (periplasm)

59. ijo1366_ECOLI_1283_PLIPA2A141pp
   H2O + pa141 → 1tdec7eg3p + H+ + ttdcea  (periplasm)

60. ijo1366_ECOLI_1199_LPLIPAL1A141pp
   1tdec7eg3p + H2O → H+ + glyc3p + ttdcea  (periplasm)

61. ijo1366_ECOLI_1284_PLIPA1A141pp
   H2O + pa141 → 2tdec7eg3p + ttdcea  (periplasm)

62. ijo1366_ECOLI_1316_PLIPA1G141pp
   H2O + pg141 → 2agpg141 + H+ + ttdcea  (periplasm)

63. ijo1366_ECOLI_1315_PLIPA2G141pp
   H2O + pg141 → 1agpg141 + H+ + ttdcea  (periplasm)

64. ijo1366_ECOLI_1189_LPLIPAL1G141pp
   1agpg141 + H2O → H+ + g3pg + ttdcea  (periplasm)

65. ijo1366_ECOLI_1220_CLPNH140pp
   H2O + clpn140 → H+ + pa140 + pg140  (periplasm)

66. ijo1366_ECOLI_1279_PAPA140pp
   H2O + pa140 → 12dgr140 + Phosphate  (periplasm)

67. ijo1366_ECOLI_1281_PLIPA1A140pp
   H2O + pa140 → 2tdecg3p + ttdca  (periplasm)

68. ijo1366_ECOLI_1280_PLIPA2A140pp
   H2O + pa140 → 1tdecg3p + H+ + ttdca  (periplasm)

69. ijo1366_ECOLI_1200_LPLIPAL1A140pp
   1tdecg3p + H2O → H+ + glyc3p + ttdca  (periplasm)

70. ijo1366_ECOLI_1313_PLIPA2G140pp
   H2O + pg140 → 1agpg140 + H+ + ttdca  (periplasm)

71. ijo1366_ECOLI_1188_LPLIPAL1G140pp
   1agpg140 + H2O → H+ + g3pg + ttdca  (periplasm)

72. ijo1366_ECOLI_1314_PLIPA1G140pp
   H2O + pg140 → 2agpg140 + H+ + ttdca  (periplasm)

73. ijo1366_ECOLI_1275_TYROXDApp
   H2O + O2 + tym → h2o2 + nh4 + 4hoxpacd  (periplasm)

74. ijo1366_ECOLI_1307_PLIPA2E180pp
   H2O + pe180 → 1agpe180 + H+ + ocdca  (periplasm)

75. ijo1366_ECOLI_1185_LPLIPAL1E180pp
   1agpe180 + H2O → H+ + Glycerophosphoethanolamine + ocdca  (periplasm)

76. ijo1366_ECOLI_1244_GPDDA2pp
   H2O + Glycerophosphoethanolamine → H+ + glyc3p + etha  (periplasm)

77. ijo1366_ECOLI_1217_ARGDCpp
   arg-L + H+ → co2 + agm  (periplasm)

78. ijo1366_ECOLI_1299_PLIPA2E140pp
   H2O + pe140 → 1agpe140 + H+ + ttdca  (periplasm)

79. ijo1366_ECOLI_1181_LPLIPAL1E140pp
   1agpe140 + H2O → H+ + Glycerophosphoethanolamine + ttdca  (periplasm)

80. ijo1366_ECOLI_1334_R5PPpp
   H2O + r5p → Phosphate + rib-D  (periplasm)

81. ijo1366_ECOLI_1255_NTP3pp
   H2O + gtp → Phosphate + gdp + H+  (periplasm)

82. ijo1366_ECOLI_2083_LIPAHTex
   h + hdca + lipa → h2o + halipa  (extracellular space)

83. ijo1366_ECOLI_1353_MCTP1App
   murein5p5p → ala-D + murein5px4p  (periplasm)

84. ECOLI_1_Biomass
   H2O [cytosol] + ATP [cytosol] + NAD [cytosol] + NADP [cytosol] + CoA [cytosol] + FAD [cytosol] + Pyridoxal phosphate [cytosol] + S-Adenosyl-L-methionine [cytosol] + Fe2+ [cytosol] + L-Glutamate [cytosol] + Heme [cytosol] + Manganese [cytosol] + Glycine [cytosol] + Zn2+ [cytosol] + L-Alanine [cytosol] + GTP [cytosol] + L-Lysine [cytosol] + L-Aspartate [cytosol] + Sulfate [cytosol] + L-Arginine [cytosol] + CTP [cytosol] + L-Glutamine [cytosol] + L-Serine [cytosol] + TPP [cytosol] + L-Methionine [cytosol] + UTP [cytosol] + Ca2+ [cytosol] + L-Tryptophan [cytosol] + L-Phenylalanine [cytosol] + L-Tyrosine [cytosol] + L-Cysteine [cytosol] + Tetrahydrofolate [cytosol] + C00115 [cytosol] + L-Leucine [cytosol] + dATP [cytosol] + L-Histidine [cytosol] + 5-10-Methylenetetrahydrofolate [cytosol] + L-Proline [cytosol] + L-Asparagine [cytosol] + Co2+ [cytosol] + L-Valine [cytosol] + L-Threonine [cytosol] + 10-Formyltetrahydrofolate [cytosol] + K+ [cytosol] + Riboflavin [cytosol] + dGTP [cytosol] + Mg [cytosol] + L-Isoleucine [cytosol] + dCTP [cytosol] + TTP [cytosol] + Siroheme [cytosol] + NH3 [cytosol] + C03543 [cytosol] + 2-Octaprenyl-6-hydroxyphenol [cytosol] + kdo2-lipid iva [extracellular space] + Molybdate [cytosol] + cu2 [cytosol] + fe3 [cytosol] + murein5px4p [periplasm] + Phosphatidylethanolamine (dihexadecanoyl, n-C16:0) [cytosol] + pe160 [periplasm] + Phosphatidylethanolamine (dihexadec-9enoyl, n-C16:1) [cytosol] + pe161 [periplasm] → ADP [cytosol] + Phosphate [cytosol] + PPi [cytosol] + H+ [cytosol]

85. ijo1366_ECOLI_1271_MLDCP1App
   H2O + murein5px4p → alaala + murein3px4p  (periplasm)

86. ijo1366_ECOLI_1259_MDDEP2pp
   H2O + murein3px4p → murein4p3p  (periplasm)

87. ijo1366_ECOLI_1350_MLTGY2pp
   murein4p3p → anhgm3p + anhgm4p  (periplasm)

88. ijo1366_ECOLI_1214_AGM3PApp
   H2O + anhgm3p → LalaDgluMdap + anhgm  (periplasm)

89. ijo1366_ECOLI_1216_AGM4PApp
   H2O + anhgm4p → LalaDgluMdapDala + anhgm  (periplasm)

90. ijo1366_ECOLI_1346_4PCPpp
   H2O + LalaDgluMdapDala → ala-D + LalaDgluMdap  (periplasm)

91. ijo1366_ECOLI_1215_AGM4PCPpp
   H2O + anhgm4p → ala-D + anhgm3p  (periplasm)

92. ijo1366_ECOLI_1260_MLDCP2Bpp
   H2O + murein4p3p → ala-D + murein3p3p  (periplasm)

93. ijo1366_ECOLI_1349_MLTGY3pp
   murein3p3p → 2 anhgm3p  (periplasm)

94. ijo1366_ECOLI_1272_MDDEP3pp
   H2O + murein5px4p → murein5p4p  (periplasm)

95. ijo1366_ECOLI_1265_MDDCP4pp
   H2O + murein5p4p → ala-D + murein4p4p  (periplasm)

96. ijo1366_ECOLI_1351_MLTGY1pp
   murein4p4p → 2 anhgm4p  (periplasm)

97. ijo1366_ECOLI_1261_MLDCP1Bpp
   H2O + murein4p4p → ala-D + murein4p3p  (periplasm)

98. ijo1366_ECOLI_1270_MDDCP1pp
   H2O + murein5px4p → ala-D + murein4px4p  (periplasm)

99. ijo1366_ECOLI_1262_MDDEP1pp
   H2O + murein4px4p → murein4p4p  (periplasm)

100. E. coli biomass objective function (iJO1366) - core - with 53.95 GAM estimate (ijo1366_BIOMASS_Ec_iJO1366_core_53p95M)
   2.6e-05 [2Fe-2S] iron-sulfur cluster [cytosol] + 0.00026 [4Fe-4S] iron-sulfur cluster [cytosol] + 48.6015 H2O [cytosol] + 54.1248 ATP [cytosol] + 0.001831 NAD [cytosol] + 0.000447 NADP [cytosol] + 0.000576 CoA [cytosol] + 0.000223 FAD [cytosol] + 0.000223 Pyridoxal phosphate [cytosol] + 0.000223 S-Adenosyl-L-methionine [cytosol] + 0.006715 Fe2+ [cytosol] + 0.26316 L-Glutamate [cytosol] + 0.000223 Heme [cytosol] + 0.000691 Manganese [cytosol] + 0.612638 Glycine [cytosol] + 0.000341 Zn2+ [cytosol] + 0.513689 L-Alanine [cytosol] + 0.215096 GTP [cytosol] + 0.343161 L-Lysine [cytosol] + 0.241055 L-Aspartate [cytosol] + 0.004338 Sulfate [cytosol] + 0.295792 L-Arginine [cytosol] + 0.133508 CTP [cytosol] + 0.26316 L-Glutamine [cytosol] + 0.215792 L-Serine [cytosol] + 0.000223 TPP [cytosol] + 0.153686 L-Methionine [cytosol] + 0.144104 UTP [cytosol] + 0.005205 Ca2+ [cytosol] + 0.056843 L-Tryptophan [cytosol] + 0.185265 L-Phenylalanine [cytosol] + 0.137896 L-Tyrosine [cytosol] + 0.09158 L-Cysteine [cytosol] + 0.000223 Tetrahydrofolate [cytosol] + 2e-06 btn [cytosol] + 0.450531 L-Leucine [cytosol] + 0.026166 dATP [cytosol] + 0.094738 L-Histidine [cytosol] + 0.000223 5-10-Methylenetetrahydrofolate [cytosol] + 0.221055 L-Proline [cytosol] + 0.241055 L-Asparagine [cytosol] + 2.5e-05 Co2+ [cytosol] + 0.423162 L-Valine [cytosol] + 0.253687 L-Threonine [cytosol] + 0.000223 10-Formyltetrahydrofolate [cytosol] + 0.195193 K+ [cytosol] + 0.000223 Riboflavin [cytosol] + 0.027017 dGTP [cytosol] + 0.000323 ni2 [cytosol] + 0.008675 Mg [cytosol] + 0.290529 L-Isoleucine [cytosol] + 0.027017 dCTP [cytosol] + 0.026166 TTP [cytosol] + 0.005205 cl [cytosol] + 0.000223 Siroheme [cytosol] + 0.013013 NH3 [cytosol] + 5.5e-05 udcpdp [cytosol] + 0.000223 2-Octaprenyl-6-hydroxyphenol [cytosol] + 0.019456 kdo2-lipid iva [extracellular space] + 7e-06 Molybdate [cytosol] + 0.000122 Bis-molybdopterin guanine dinucleotide [cytosol] + 0.000709 cu2 [cytosol] + 0.007808 fe3 [cytosol] + 0.013894 murein5px4p [periplasm] + 0.017868 Phosphatidylethanolamine (dihexadecanoyl, n-C16:0) [cytosol] + 0.045946 pe160 [periplasm] + 0.054154 Phosphatidylethanolamine (dihexadec-9enoyl, n-C16:1) [cytosol] + 0.02106 pe161 [periplasm] → 53.95 ADP [cytosol] + 53.9457 Phosphate [cytosol] + 0.773903 PPi [cytosol] + 53.95 H+ [cytosol]

101. ijo1366_ECOLI_1239_NTD1pp
   H2O + dump → Phosphate + duri  (periplasm)

102. ijo1366_ECOLI_1179_AAMYLpp
   14glucan → malthx  (periplasm)

103. ijo1366_ECOLI_1298_PLIPA1E120pp
   H2O + pe120 → 2agpe120 + H+ + ddca  (periplasm)

104. ECOLI_2080_FE3HOXexs
   fe3 + fe3hox-un → fe3hox  (extracellular space)

105. ijo1366_ECOLI_1203_23PDE9pp
   H2O + 23cgmp → H+ + 3gmp  (periplasm)

106. ijo1366_ECOLI_1207_3NTD9pp
   H2O + 3gmp → Phosphate + gsn  (periplasm)

107. ijo1366_ECOLI_1337_TYRPpp
   H2O + tyrp → Phosphate + tyr-L  (periplasm)

108. ijo1366_ECOLI_1246_GPDDA5pp
   H2O + g3pi → H+ + glyc3p + inost  (periplasm)

109. ijo1366_ECOLI_1218_ASNNpp
   H2O + asn-L → asp-L + nh4  (periplasm)

110. ijo1366_ECOLI_1235_42A12BOOXpp
   H2O + O2 + dopa → h2o2 + nh4 + 34dhpac  (periplasm)

111. ijo1366_ECOLI_1253_NTD9pp
   H2O + gmp → Phosphate + gsn  (periplasm)

112. ijo1366_ECOLI_1202_23PDE4pp
   H2O + 23ccmp → H+ + 3cmp  (periplasm)

113. ijo1366_ECOLI_1206_3NTD4pp
   H2O + 3cmp → Phosphate + cytd  (periplasm)

114. ijo1366_ECOLI_1213_NTD7pp
   H2O + amp → Phosphate + adn  (periplasm)

115. ijo1366_ECOLI_2078_CPGNexs
   cpgn-un + fe3 → cpgn  (extracellular space)

116. ijo1366_ECOLI_1303_PLIPA2E160pp
   H2O + pe160 → 1agpe160 + H+ + hdca  (periplasm)

117. ijo1366_ECOLI_1183_LPLIPAL1E160pp
   1agpe160 + H2O → H+ + hdca + Glycerophosphoethanolamine  (periplasm)

118. ijo1366_ECOLI_1340_UACGALPpp
   H2O + udpacgal → 2 H+ + ump + acgal1p  (periplasm)

119. ijo1366_ECOLI_1344_NTD2pp
   H2O + ump → Phosphate + uri  (periplasm)

120. ijo1366_ECOLI_1209_ACGAL1PPpp
   H2O + acgal1p → Phosphate + acgal  (periplasm)

121. ijo1366_ECOLI_1267_MLDCP2App
   H2O + murein5p5p → alaala + murein5p3p  (periplasm)

122. ijo1366_ECOLI_1264_MDDCP5pp
   H2O + murein5p3p → ala-D + murein4p3p  (periplasm)

123. ijo1366_ECOLI_1348_PETNT181pp
   lipa + pe181 → 12dgr181 + enlipa  (periplasm)

124. ijo1366_ECOLI_1204_23PDE2pp
   H2O + 23cump → H+ + 3ump  (periplasm)

125. ijo1366_ECOLI_1208_3NTD2pp
   H2O + 3ump → Phosphate + uri  (periplasm)

126. ijo1366_ECOLI_1254_GTHRDHpp
   H2O + gthrd → glu-L + cgly  (periplasm)

127. ijo1366_ECOLI_1176_CU1Opp
   O2 + 4 H+ + 4 cu → 2 H2O + 4 cu2  (periplasm)

128. ijo1366_ECOLI_1266_MDDCP3pp
   H2O + murein5p5p → ala-D + murein5p4p  (periplasm)

129. ijo1366_ECOLI_1335_PTHRpp
   H2O + thrp → Phosphate + thr-L  (periplasm)

130. ijo1366_ECOLI_1234_NTD12pp
   H2O + dimp → Phosphate + din  (periplasm)

131. ijo1366_ECOLI_1247_GPDDA3pp
   H2O + g3ps → ser-L + H+ + glyc3p  (periplasm)

132. ijo1366_ECOLI_2079_FEENTERexs
   enter + fe3 → feenter  (extracellular space)

133. ijo1366_ECOLI_1355_MCTP2App
   murein5p5p5p → 2 ala-D + murein5px4px4p  (periplasm)

134. ijo1366_ECOLI_1273_MDDCP2pp
   H2O + murein5px4px4p → ala-D + murein4px4px4p  (periplasm)

135. ijo1366_ECOLI_1263_MDDEP4pp
   H2O + murein4px4px4p → murein4px4p4p  (periplasm)

136. ijo1366_ECOLI_1352_MLTGY4pp
   murein4px4p4p → anhgm4p + murein4px4p  (periplasm)

137. ijo1366_ECOLI_1306_PLIPA1E161pp
   H2O + pe161 → 2agpe161 + H+ + hdcea  (periplasm)

138. ijo1366_ECOLI_1226_NTD4pp
   H2O + cmp → Phosphate + cytd  (periplasm)

139. ijo1366_ECOLI_1310_PLIPA1E181pp
   H2O + pe181 → 2agpe181 + H+ + ocdcea  (periplasm)

140. ijo1366_ECOLI_1305_PLIPA2E161pp
   H2O + pe161 → 1agpe161 + H+ + hdcea  (periplasm)

141. ijo1366_ECOLI_1184_LPLIPAL1E161pp
   1agpe161 + H2O → H+ + Glycerophosphoethanolamine + hdcea  (periplasm)

142. ijo1366_ECOLI_1178_PHYTSpp
   6 H2O + minohp → 6 Phosphate + inost  (periplasm)

143. ijo1366_ECOLI_1257_LACZpp
   H2O + LACT → glc-D + gal  (periplasm)

144. ijo1366_ECOLI_1229_LA4NTpp
   colipa + uLa4n → udcpp + acolipa  (periplasm)

145. ijo1366_ECOLI_1243_GPDDA1pp
   H2O + g3pc → H+ + glyc3p + chol  (periplasm)

146. ijo1366_ECOLI_1342_UDPGALPpp
   H2O + udpgal → 2 H+ + ump + gal1p  (periplasm)

147. ijo1366_ECOLI_1249_GAL1PPpp
   H2O + gal1p → Phosphate + gal  (periplasm)

148. ijo1366_ECOLI_1330_PGPP180pp
   H2O + pgp180 → Phosphate + pg180  (periplasm)

149. ijo1366_ECOLI_1297_PLIPA2E120pp
   H2O + pe120 → 1agpe120 + H+ + ddca  (periplasm)

150. ijo1366_ECOLI_1180_LPLIPAL1E120pp
   1agpe120 + H2O → H+ + Glycerophosphoethanolamine + ddca  (periplasm)

151. ijo1366_ECOLI_1248_GALM2pp
   gal-bD → gal  (periplasm)

152. ijo1366_ECOLI_1300_PLIPA1E140pp
   H2O + pe140 → 2agpe140 + H+ + ttdca  (periplasm)

153. ijo1366_ECOLI_1341_UDPGPpp
   H2O + udpg → 2 H+ + g1p + ump  (periplasm)

154. ijo1366_ECOLI_1242_G1PPpp
   H2O + g1p → Phosphate + glc-D  (periplasm)

155. ijo1366_ECOLI_1343_UGLCURPpp
   H2O + udpglcur → 2 H+ + ump + glcur1p  (periplasm)

156. ijo1366_ECOLI_1250_GUR1PPpp
   H2O + glcur1p → Phosphate + glcur  (periplasm)

157. ijo1366_ECOLI_1301_PLIPA2E141pp
   H2O + pe141 → 1agpe141 + H+ + ttdcea  (periplasm)

158. ijo1366_ECOLI_1182_LPLIPAL1E141pp
   1agpe141 + H2O → H+ + Glycerophosphoethanolamine + ttdcea  (periplasm)

159. ijo1366_ECOLI_2077_LIPAHT2ex
   h + hdca + colipa → h2o + hacolipa  (extracellular space)

160. ijo1366_ECOLI_1231_NTD6pp
   H2O + dAMP → Phosphate + dad-2  (periplasm)

161. ijo1366_ECOLI_1354_MCTP1Bpp
   murein5p5p → alaala + murein5px3p  (periplasm)

162. ijo1366_ECOLI_1268_MLDCP3App
   H2O + murein5px3p → alaala + murein3px3p  (periplasm)

163. ijo1366_ECOLI_1258_MLDEP1pp
   H2O + murein3px3p → murein3p3p  (periplasm)

164. ijo1366_ECOLI_1269_MLDEP2pp
   H2O + murein5px3p → murein5p3p  (periplasm)

165. ECOLI_2081_FECRMexs
   fe3 + fecrm-un → fecrm  (extracellular space)

166. ijo1366_ECOLI_1331_PGPP181pp
   H2O + pgp181 → Phosphate + pg181  (periplasm)

167. ijo1366_ECOLI_1238_NTD5pp
   H2O + dtmp → Phosphate + thymd  (periplasm)

168. ECOLI_1175_ECAP1pp
   2 unagamuf → H+ + C03543 + eca2und  (periplasm)

169. ECOLI_1339_UDCPDPpp
   H2O + C03543 → Phosphate + H+ + udcpp  (periplasm)

170. ECOLI_1240_ECAP2pp
   eca2und + unagamuf → H+ + C03543 + eca3und  (periplasm)

171. ECOLI_1241_ECAP3pp
   eca3und + unagamuf → H+ + C03543 + eca4und  (periplasm)

172. ECOLI_1227_ECA4OALpp
   colipa + eca4und → H+ + C03543 + eca4colipa  (periplasm)

173. Enterobacterial common antigen (x4) O-antigen ligase (periplasm) (ijo1366_ECA4OALpp)
   colipa + eca4und → H+ + eca4colipa + Undecaprenyl diphosphate; C04574  (periplasm)

174. Lipid A core kinase (periplasm) (ijo1366_COLIPAKpp)
   colipa + Undecaprenyl diphosphate; C04574 → udcpp + Core oligosaccharide lipid A diphosphate  (periplasm)

175. Undecaprenyl-diphosphatase (periplasm) (ijo1366_UDCPDPpp)
   H2O + Undecaprenyl diphosphate; C04574 → Phosphate + H+ + udcpp  (periplasm)

176. Enterobacterial common antigen polymerase (periplasm) (ijo1366_ECAP3pp)
   eca3und + unagamuf → H+ + eca4und + Undecaprenyl diphosphate; C04574  (periplasm)

177. Enterobacterial common antigen polymerase (periplasm) (ijo1366_ECAP2pp)
   eca2und + unagamuf → H+ + eca3und + Undecaprenyl diphosphate; C04574  (periplasm)

178. ijo1366_ECOLI_1325_PGPP120pp
   H2O + pgp120 → Phosphate + pg120  (periplasm)

179. ijo1366_ECOLI_1309_PLIPA2E181pp
   H2O + pe181 → 1agpe181 + H+ + ocdcea  (periplasm)

180. ijo1366_ECOLI_1186_LPLIPAL1E181pp
   1agpe181 + H2O → H+ + Glycerophosphoethanolamine + ocdcea  (periplasm)

181. ijo1366_ECOLI_1302_PLIPA1E141pp
   H2O + pe141 → 2agpe141 + H+ + ttdcea  (periplasm)

182. ijo1366_ECOLI_1338_UACGAMPpp
   H2O + uacgam → 2 H+ + ump + acgam1p  (periplasm)

183. ijo1366_ECOLI_1210_ACGAM1PPpp
   H2O + acgam1p → Phosphate + acgam  (periplasm)

184. ijo1366_ECOLI_1336_TREHpp
   H2O + tre → 2 glc-D  (periplasm)

185. ijo1366_ECOLI_1329_PGPP161pp
   H2O + pgp161 → Phosphate + pg161  (periplasm)

186. ijo1366_ECOLI_1201_23PDE7pp
   H2O + 23camp → H+ + 3amp  (periplasm)

187. ijo1366_ECOLI_1205_3NTD7pp
   H2O + 3amp → Phosphate + adn  (periplasm)

188. ijo1366_ECOLI_1256_NTD11pp
   H2O + imp → Phosphate + ins  (periplasm)

189. ijo1366_ECOLI_1326_PGPP140pp
   H2O + pgp140 → Phosphate + pg140  (periplasm)

190. ijo1366_ECOLI_1328_PGPP160pp
   H2O + pgp160 → Phosphate + pg160  (periplasm)

191. ijo1366_ECOLI_1332_PPTHpp
   H2O + ppt → Phosphate + h2  (periplasm)

192. ECOLI_2076_ARBTNexs
   arbtn + fe3 → arbtn  (extracellular space)

193. ijo1366_ECOLI_1333_PSP_Lpp
   H2O + pser-L → Phosphate + ser-L  (periplasm)

194. ijo1366_ECOLI_1304_PLIPA1E160pp
   H2O + pe160 → 2agpe160 + H+ + hdca  (periplasm)

195. ijo1366_ECOLI_1230_CYANSTpp
   tsul + cyan → H+ + so3 + tcynt  (periplasm)

196. ijo1366_ECOLI_1327_PGPP141pp
   H2O + pgp141 → Phosphate + pg141  (periplasm)

197. ijo1366_ECOLI_1347_PETNT161pp
   lipa + pe161 → 12dgr161 + enlipa  (periplasm)

198. ECOLI_2082_FEOXAMexs
   fe3 + feoxam-un → feoxam  (extracellular space)

199. ijo1366_ECOLI_1345_NTD10pp
   H2O + xmp → Phosphate + xtsn  (periplasm)

200. Aerobactin Fe-loading reaction (spontaneous) (ijo1366_ARBTNexs)
   arbtn + fe3 → Aerobactin  (extracellular space)

201. Enterobacterial common antigen polymerase (periplasm) (ijo1366_ECAP1pp)
   2 unagamuf → H+ + eca2und + Undecaprenyl diphosphate; C04574  (periplasm)

202. Fe(III) hydroxamate Fe-loading reaction (spontaneaous) (ijo1366_FE3HOXexs)
   fe3 + fe3hox-un → fe3hox  (extracellular space)

203. Ferrichrome Fe(III)-loading reaction (spontaneous) (ijo1366_FECRMexs)
   fe3 + fecrm-un → fecrm  (extracellular space)

204. Ferroxamine Fe3-loading reaction (spontaneous) (ijo1366_FEOXAMexs)
   fe3 + feoxam-un → feoxam  (extracellular space)

205. D-glucitol:NADP+ oxidoreductase (R07346)
   NADP + sbt-D ⇌ NADPH + H+ + L-Sorbose  (cytosol)

206. ijo1366_ECOLI_969_SGSAD
   H2O + NAD + sucgsa → NADH + 2 H+ + sucglu  (cytosol)

207. ijo1366_ECOLI_167_OMPHHX
   0.5 O2 + 2-Octaprenyl-6-methoxyphenol → 2-Octaprenyl-6-methoxy-1,4-benzoquinol  (cytosol)

208. ijo1366_ECOLI_163_OMBZLM
   2-Octaprenyl-6-methoxy-1,4-benzoquinol + S-Adenosyl-L-methionine → 2-Octaprenyl-3-methyl-6-methoxy- 1,4-benzoquinol + S-Adenosyl-homocysteine + H+  (cytosol)

209. ijo1366_ECOLI_360_AHCYSNS
   H2O + S-Adenosyl-homocysteine → Adenine + rhcys  (cytosol)

210. ijo1366_ECOLI_662_PUNP2
   Phosphate + dad-2 ⇌ Adenine + deoxyribose-1-phosphate  (cytosol)

211. ijo1366_ECOLI_722_DURIPP
   Phosphate + Deoxyuridine ⇌ ura + deoxyribose-1-phosphate  (cytosol)

212. ijo1366_ECOLI_1127_UPPRT
   ura + PRPP → PPi + ump  (cytosol)

213. ijo1366_ECOLI_571_UMPK
   ATP + ump ⇌ ADP + udp  (cytosol)

214. ijo1366_ECOLI_145_PPM2
   deoxyribose-1-phosphate ⇌ deoxyribose-5-phosphate  (cytosol)

215. 2-Aminobut-2-enoate aminohydrolase (spontaneous) (R08637)
   H2O + 2-Aminobut-2-enoate ⇌ NH3 + 2-Oxobutyrate  (cytosol)

216. (S)-2-Aceto-2-hydroxybutanoate pyruvate-lyase (carboxylating) (R04673)
   2-Oxobutyrate + 2-Hydroxyethyl-ThPP → TPP + 2ahbut  (cytosol)

217. D-Sedoheptulose-7-phosphate:thiamin diphosphate (R06863)
   TPP + s7p ⇌ H+ + ribose-5-phosphate + 2-(1,2-Dihydroxyethyl)-TPP  (cytosol)

218. ijo1366_ECOLI_554_PRPPS
   ATP + ribose-5-phosphate ⇌ AMP + H+ + PRPP  (cytosol)

219. ijo1366_ECOLI_548_ATPPRT
   ATP + PRPP → PPi + prbatp  (cytosol)

220. ijo1366_ECOLI_1009_PRATPP
   H2O + prbatp → PPi + H+ + prbamp  (cytosol)

221. ijo1366_ECOLI_1008_PRAMPC
   H2O + prbamp → prfp  (cytosol)

222. ijo1366_ECOLI_1126_PRMICI
   prfp ⇌ prlp  (cytosol)

223. ijo1366_ECOLI_819_IG3PS
   L-Glutamine + prlp → L-Glutamate + H+ + eig3p + aicar  (cytosol)